A KEGG organism pathway
Organism: Methanosarcina sp. Kolksee (Prokaryotes > Archaea > Methanobacteriota > Methanosarcina)
Projected from a reference pathway through KEGG orthologs, so not all of it need apply to this organism.

Genes:
MSKOL_2554: 8-oxoguanine DNA glycosylase [K03660; EC 3.2.2.-, 4.2.99.18]
MSKOL_0069: Endonuclease III [K10773; EC 3.2.2.-, 4.2.99.18]
MSKOL_2856: Endonuclease III [K10773; EC 3.2.2.-, 4.2.99.18]
MSKOL_3357: DNA polymerase sliding clamp protein PCNA [K04802]
MSKOL_3247: Flap structure-specific endonuclease [K04799; EC 3.1.-.-]
MSKOL_2483: ATP-dependent DNA ligase [K10747; EC 6.5.1.1, 6.5.1.6, 6.5.1.7]
MSKOL_2641: Uracil-DNA glycosylase, family 4 [K21929; EC 3.2.2.27]
MSKOL_1785: Exodeoxyribonuclease III [K01142; EC 3.1.11.2]
MSKOL_1548: Endonuclease IV [K01151; EC 3.1.21.2]
MSKOL_0422: Single-stranded-DNA-specific exonuclease RecJ [K07462; EC 3.1.-.-]
MSKOL_1302: Phosphoesterase [K07462; EC 3.1.-.-]
MSKOL_1305: Single-stranded-DNA-specific exonuclease RecJ [K07462; EC 3.1.-.-]

The pathway described above: Base excision repair - Methanosarcina sp. Kolksee
KEGG pathway mek03410
Class: Genetic Information Processing > Replication and repair

Base excision repair (BER) is the predominant DNA damage repair pathway for the processing of small base lesions, derived from oxidation and alkylation damages. BER is normally defined as DNA repair initiated by lesion-specific DNA glycosylases and completed by either of the two sub-pathways: short-patch BER where only one nucleotide is replaced and long-patch BER where 2-13 nucleotides are replaced. Each sub-pathway of BER relies on the formation of protein complexes that assemble at the site of the DNA lesion and facilitate repair in a coordinated fashion. This process of complex formation appears to provide an increase in specificity and efficiency to the BER pathway, thereby facilitating the maintenance of genome integrity by preventing the accumulation of highly toxic repair intermediates.
